One subsystem of 2576376.3 (emmamglass/PATHGENN), a genome-scale metabolic model of Streptococcus sp. 1643: 4 reactions and 4 genes.
The model file names no subsystems; reactions are grouped by the subsystem or pathway that their identifiers have in BiGG, VMH, KEGG or MetaCyc, so a group may be only a fragment of its pathway.
The model names genes by KEGG entries, such as mhi:Mhar_0725. These are probably homologs, not this organism's own genes.

reaction | equation | compartment | EC | gene rule | PMID
4-Carboxymethylbut-3-en-4-olide enol-lactonohydrolase | 3-oxoadipate-enol-lactone + H2O <=> 3-Oxoadipate + H+ | cytosol | 3.1.1.24 | mhi:Mhar_0725 or phh:AFB00_12485 | -
Catechol:oxygen 2,3-oxidoreductase(decyclizing) | Catechol + O2 => 2-Hydroxymuconic semialdehyde + H+ | cytosol | 1.13.11.2 | sor:SOR_0064 | -
2,3-dihydroxybenzenesulfonate 2,3-dioxygenase | 3-Sulfocatechol + H2O + O2 => 2-Hydroxymuconate + 2 H+ + Sulfite | cytosol | 1.13.11.2 | sor:SOR_0064 | -
4-oxalocrotonate tautomerase | 2-Hydroxymuconate <=> 4-Oxalocrotonate | cytosol | 5.3.2.-, 5.3.2.6 | spn:SP_1017 | -

Subsystem: Benzoate degradation